A KEGG organism pathway
Organism: Shigella flexneri Shi06HN006 (serotype Yv) (Prokaryotes > Bacteria > Enterobacteria > Shigella)
Genes are placed on KEGG's reference pathway by orthology. The organism may not use every step.

Reactions
  Geraniol => Geranial. Geraniol + NADP+ <=> Geranial + NADPH + H+ (R03581, EC 1.1.1.183). Catalysed by alcohol/geraniol dehydrogenase (NADP+): SFyv_6135.
  7-Methyl-3-oxo-6-octenoyl-CoA => 5-Methylhex-4-enoyl-CoA. 7-Methyl-3-oxo-6-octenoyl-CoA + CoA <=> 5-Methylhex-4-enoyl-CoA + Acetyl-CoA (R08091, EC 2.3.1.16). Catalysed by acetyl-CoA acyltransferase: SFyv_3511, SFyv_5657.
  (2E)-5-Methylhexa-2,4-dienoyl-CoA => 3-Hydroxy-5-methylhex-4-enoyl-CoA. (2E)-5-Methylhexa-2,4-dienoyl-CoA + H2O <=> 3-Hydroxy-5-methylhex-4-enoyl-CoA (R08093, EC 4.2.1.17). Catalysed by 3-hydroxyacyl-CoA dehydrogenase / enoyl-CoA hydratase / 3-hydroxybutyryl-CoA epimerase: SFyv_3510; 3-hydroxyacyl-CoA dehydrogenase / enoyl-CoA hydratase / 3-hydroxybutyryl-CoA epimerase / enoyl-CoA isomerase: SFyv_5659.
  3-Hydroxy-5-methylhex-4-enoyl-CoA => 5-Methyl-3-oxo-4-hexenoyl-CoA. 3-Hydroxy-5-methylhex-4-enoyl-CoA + NAD+ <=> 5-Methyl-3-oxo-4-hexenoyl-CoA + NADH + H+ (R08094, EC 1.1.1.35). Catalysed by 3-hydroxyacyl-CoA dehydrogenase / enoyl-CoA hydratase / 3-hydroxybutyryl-CoA epimerase: SFyv_3510; 3-hydroxyacyl-CoA dehydrogenase / enoyl-CoA hydratase / 3-hydroxybutyryl-CoA epimerase / enoyl-CoA isomerase: SFyv_5659.
  5-Methyl-3-oxo-4-hexenoyl-CoA => 3-Methylcrotonyl-CoA. 5-Methyl-3-oxo-4-hexenoyl-CoA + CoA <=> 3-Methylcrotonyl-CoA + Acetyl-CoA (R08095, EC 2.3.1.16). Catalysed by acetyl-CoA acyltransferase: SFyv_3511, SFyv_5657.
  cis-2-Methyl-5-isopropylhexa-2,5-dienoyl-CoA => 3-Hydroxy-2,6-dimethyl-5-methylene-heptanoyl-CoA. cis-2-Methyl-5-isopropylhexa-2,5-dienoyl-CoA + H2O <=> 3-Hydroxy-2,6-dimethyl-5-methylene-heptanoyl-CoA (R06411, EC 4.2.1.17). Catalysed by 3-hydroxyacyl-CoA dehydrogenase / enoyl-CoA hydratase / 3-hydroxybutyryl-CoA epimerase: SFyv_3510; 3-hydroxyacyl-CoA dehydrogenase / enoyl-CoA hydratase / 3-hydroxybutyryl-CoA epimerase / enoyl-CoA isomerase: SFyv_5659.
  trans-2-Methyl-5-isopropylhexa-2,5-dienoyl-CoA => 3-Hydroxy-2,6-dimethyl-5-methylene-heptanoyl-CoA. trans-2-Methyl-5-isopropylhexa-2,5-dienoyl-CoA + H2O <=> 3-Hydroxy-2,6-dimethyl-5-methylene-heptanoyl-CoA (R06412, EC 4.2.1.17). Catalysed by 3-hydroxyacyl-CoA dehydrogenase / enoyl-CoA hydratase / 3-hydroxybutyryl-CoA epimerase: SFyv_3510; 3-hydroxyacyl-CoA dehydrogenase / enoyl-CoA hydratase / 3-hydroxybutyryl-CoA epimerase / enoyl-CoA isomerase: SFyv_5659.
  Nerol => cis-Citral. Nerol + NADP+ <=> cis-Citral + NADPH + H+ (R08083, EC 1.1.1.183). Catalysed by alcohol/geraniol dehydrogenase (NADP+): SFyv_6135.

The pathway described above: Pinene, camphor and geraniol degradation - Shigella flexneri Shi06HN006 (serotype Yv)
KEGG pathway sfs00907
Class: Metabolism > Metabolism of terpenoids and polyketides
